Riboflavin metabolism in an organism or community that the file does not name
Subsystem of iIA409_Ca_W_Cu (mkulyashov/20ZR_CS_GSM_model_mSystems), a genome-scale metabolic model of an organism or community that the file does not name. It holds 4 reactions and 4 genes.
The model file names no subsystems; reactions are grouped by the subsystem or pathway that their identifiers have in BiGG, VMH, KEGG or MetaCyc, so a group may be only a fragment of its pathway.

1. gtp cyclohydrolase II (GTPCII)
   3 H2O + GTP → 2 H+ + formate + diphosphate + 2,5-diamino-6-(5-phospho-D-ribosylamino)pyrimidin-4(3H)-one  (cytosol)
   Genes: MEALZ_0717 or MEALZ_3560

2. diaminohydroxyphosphoribosylaminopyrimidine deaminase (DHPPDA)
   H2O + 2,5-diamino-6-(5-phospho-D-ribosylamino)pyrimidin-4(3H)-one → ammonia + 5-amino-6-(5-phospho-D-ribosylamino)uracil  (cytosol)
   Genes: MEALZ_0717

3. 6,7-dimethyl-8-ribityllumazine synthase (DLDLBT), EC 2.5.1.78, 2.5.1.9
   1-deoxy-L-glycero-tetrulose 4-phosphate + 5-amino-6-(D-ribitylamino)uracil → 2 H2O + H+ + phosphate + 6,7-dimethyl-8-(1-D-ribityl)lumazine  (cytosol)
   Genes: MEALZ_2916

4. riboflavin synthase (RIBFS), EC 2.5.1.9
   H+ + 2 6,7-dimethyl-8-(1-D-ribityl)lumazine → 5-amino-6-(D-ribitylamino)uracil + riboflavin  (cytosol)
   Genes: MEALZ_2918